One subsystem of . (ModelSEED/MicrobiomeNotebooks), a genome-scale metabolic model of Bacteroides ovatus ATCC 8483: 3 reactions and 8 genes.
The model file names no subsystems; reactions are grouped by the subsystem or pathway that their identifiers have in BiGG, VMH, KEGG or MetaCyc, so a group may be only a fragment of its pathway.

1. 2-phenylacetamide amidohydrolase, EC 3.5.1.4
   H2O + H+ + 2-Phenylacetamide <-> NH3 + PACT  (cytosol)
   Genes: EMALNL_17840

2. acetaldehyde:NAD+ oxidoreductase (CoA-acetylating), EC 1.2.1.10
   NAD + CoA + Acetaldehyde <-> NADH + Acetyl-CoA + H+  (cytosol)
   Genes: EMALNL_20050

3. L-Phenylalanine:2-oxoglutarate aminotransferase, EC 2.6.1.1, 2.6.1.5, 2.6.1.57
   2-Oxoglutarate + L-Phenylalanine <-> L-Glutamate + Phenylpyruvate  (cytosol)
   Genes: EMALNL_00915 or EMALNL_06450 or EMALNL_08070 or EMALNL_09200 or EMALNL_16665 or EMALNL_21795 or EMALNL_09200 or EMALNL_06450

Genes: EMALNL_17840, EMALNL_20050, EMALNL_00915, EMALNL_06450, EMALNL_08070, EMALNL_09200, EMALNL_16665, EMALNL_21795

Subsystem: Phenylalanine metabolism